Pantothenate and CoA biosynthesis in Megasphaera elsdenii DSM 20460
Subsystem of Path2Models BMID000000140722, a genome-scale metabolic model of Megasphaera elsdenii DSM 20460. It holds 19 reactions and 18 genes.
The model assigns no subsystems; reactions are grouped by the KEGG pathway of their KEGG reaction, so a group may be only a fragment of its pathway. Arrows are two-way because the pipeline did not curate directions.

1. 5,6-Dihydrouracil amidohydrolase, EC 3.5.2.2
   H2O + 5,6-dihydrouracil ⇌ H(+) + N-carbamoyl-beta-alaninate  (intracellular)
   Genes: MELS_0606
   KEGG R02269

2. pyruvate:pyruvate acetaldehydetransferase (decarboxylating), EC 2.2.1.6, 4.1.3.18
   H(+) + 2 pyruvate ⇌ CO(2) + 2-acetyllactate  (intracellular)
   Genes: MELS_0315 or MELS_0316 or MELS_0660 or MELS_0661 or MELS_1133
   KEGG R00006, R00226

3. 2,3-Dihydroxy-3-methylbutanoate:NADP+ oxidoreductase (isomerizing), EC 1.1.1.86
   H(+) + 2-acetyllactate + NADPH ⇌ NADP(+) + 2,3-dihydroxy-3-methylbutanoate  (intracellular)
   Genes: MELS_0317 or MELS_0662
   KEGG R03051, R04439

4. 2,3-Dihydroxy-3-methylbutanoate hydro-lyase, EC 4.2.1.9
   2,3-dihydroxy-3-methylbutanoate ⇌ H2O + 3-methyl-2-oxobutanoate  (intracellular)
   Genes: MELS_0314
   KEGG R01209, R04441

5. L-Valine:2-oxoglutarate aminotransferase, EC 2.6.1.42, 2.6.1.6
   3-methyl-2-oxobutanoate + L-glutamate ⇌ L-valine zwitterion + 2-oxoglutarate  (intracellular)
   Genes: MELS_0586
   KEGG R01214

6. 5,10-Methylenetetrahydrofolate:3-methyl-2-oxobutanoate hydroxymethyltransferase, EC 2.1.2.11
   (6R)-5,10-methylenetetrahydrofolate + H2O + 3-methyl-2-oxobutanoate ⇌ (6S)-5,6,7,8-tetrahydrofolate + 2-dehydropantoate  (intracellular)
   Genes: MELS_2168
   KEGG R01226

7. (R)-Pantoate:NADP+ 2-oxidoreductase, EC 1.1.1.169
   H(+) + NADPH + 2-dehydropantoate ⇌ NADP(+) + (R)-pantoate  (intracellular)
   Genes: MELS_0748
   KEGG R02472

8. (R)-Pantoate:beta-alanine ligase (AMP-forming), EC 6.3.2.1
   H(+) + diphosphate(3-) + AMP + (R)-pantothenate ⇌ beta-alanine zwitterion + ATP + (R)-pantoate  (intracellular)
   Genes: MELS_0523
   KEGG R02473

9. Pantothenate amidohydrolase, EC 3.5.1.22
   H2O + (R)-pantothenate ⇌ beta-alanine zwitterion + (R)-pantoate  (intracellular)
   Genes: MELS_0523
   KEGG R02474

10. N-[(R)-4'-Phosphopantothenoyl]-L-cysteine carboxy-lyase, EC 4.1.1.36
   H(+) + N-[(R)-4-phosphonatopantothenoyl]-L-cysteinate ⇌ CO(2) + D-pantetheine 4'-phosphate  (intracellular)
   Genes: MELS_1765
   KEGG R03269

11. ATP:pantothenate 4'-phosphotransferase, EC 2.7.1.33, 2.7.1.34
   H(+) + D-pantetheine 4'-phosphate + ADP ⇌ pantetheine + ATP  (intracellular)
   Genes: MELS_0136
   KEGG R02971

12. ATP:pantetheine-4'-phosphate adenylyltransferase, EC 2.7.7.3
   H(+) + ATP + D-pantetheine 4'-phosphate ⇌ diphosphate(3-) + 3'-dephospho-CoA(2-)  (intracellular)
   Genes: MELS_0950
   KEGG R03035

13. ATP:dephospho-CoA 3'-phosphotransferase, EC 2.7.1.24
   H(+) + CoA + ADP ⇌ ATP + 3'-dephospho-CoA(2-)  (intracellular)
   Genes: MELS_1396
   KEGG R00130

14. Dephospho-CoA nucleotidohydrolase, EC 3.6.1.9
   H2O + 3'-dephospho-CoA(2-) ⇌ 2 H(+) + AMP + D-pantetheine 4'-phosphate  (intracellular)
   Genes: MELS_0950
   KEGG R03036

15. (R)-4'-Phosphopantothenate:L-cysteine ligase, EC 6.3.2.5
   H(+) + diphosphate(3-) + AMP + N-[(R)-4-phosphonatopantothenoyl]-L-cysteinate ⇌ ATP + (R)-4'-phosphopantothenate + L-cysteine zwitterion  (intracellular)
   Genes: MELS_1765
   KEGG R04230

16. (R)-4'-Phosphopantothenate:L-cysteine ligase, EC 6.3.2.5
   (R)-4'-phosphopantothenate + L-cysteine zwitterion + CTP(3-) ⇌ H(+) + diphosphate(3-) + CMP + N-[(R)-4-phosphonatopantothenoyl]-L-cysteinate  (intracellular)
   Genes: MELS_1765
   KEGG R04231

17. ATP:pantothenate 4'-phosphotransferase, EC 2.7.1.33
   H(+) + N-[(R)-4-phosphonatopantothenoyl]-L-cysteinate + ADP ⇌ ATP + N-[(R)-pantothenoyl]-L-cysteinate  (intracellular)
   Genes: MELS_0136
   KEGG R04391

18. ATP:pantothenate 4'-phosphotransferase, EC 2.7.1.33
   H(+) + (R)-4'-phosphopantothenate + ADP ⇌ ATP + (R)-pantothenate  (intracellular)
   Genes: MELS_0136
   KEGG R03018

19. CoA:apo-[acyl-carrier-protein] pantetheinephosphotransferase, EC 2.7.8.-, 2.7.8.7
   CoA + apo-[acyl-carrier protein] ⇌ adenosine 3',5'-bisphosphate + holo-[acyl-carrier protein]  (intracellular)
   Genes: MELS_2093
   KEGG R01625

Genes: MELS_0606, MELS_0586, MELS_0314, MELS_0315, MELS_0316, MELS_0660, MELS_0661, MELS_1133, MELS_0523, MELS_1396, MELS_2093, MELS_0136, MELS_1765, MELS_0748, MELS_2168, MELS_0317, MELS_0662, MELS_0950